CoA synthesis in Bacteroides intestinalis KLE1704
Subsystem of AGORA2 Bacteroides intestinalis KLE1704, a genome-scale metabolic model of Bacteroides intestinalis KLE1704, version 2.01. It holds 10 reactions and 9 genes.

- apoprotein + CoA → acyl carrier protein + H+ + adenosine 3,5-bismonophosphate(4-) in the cytosol. acyl-carrier protein synthase (EC 2.7.8.7), no gene assigned. MetaNetX MNXR81542.
- 3-methyl-2-oxobutanoate + H2O + 5,10-Methylenetetrahydrofolate → 2-Dehydropantoate + 5,6,7,8-Tetrahydrofolate in the cytosol. 3-methyl-2-oxobutanoate hydroxymethyltransferase (EC 2.1.2.11), encoded by Bacteroides_intestinalis_KLE1704__.RAST.CDS.3325. MetaNetX MNXR3626.
- 2-Dehydropantoate + H+ + NADPH ⇌ NADP+ + (R)-Pantoate in the cytosol. 2 dehydropantoate 2 reductase (EC 1.1.1.169), encoded by Bacteroides_intestinalis_KLE1704__.RAST.CDS.5125 or Bacteroides_intestinalis_KLE1704__.RAST.CDS.1572. MetaNetX MNXR1788.
- beta-alanine + ATP + (R)-Pantoate → AMP + H+ + (R)-Pantothenate + Diphosphate in the cytosol. pantothenate synthase (EC 6.3.2.1), encoded by Bacteroides_intestinalis_KLE1704__.RAST.CDS.2742. MetaNetX MNXR4088.
- ATP + (R)-Pantothenate → D-4-Phosphopantothenate + ADP + H+ in the cytosol. Pantothenate Kinase (EC 2.7.1.33), encoded by Bacteroides_intestinalis_KLE1704__.RAST.CDS.4056 or Bacteroides_intestinalis_KLE1704__.RAST.CDS.4033. Rhea 16376; KEGG R03018; MetaNetX MNXR103050.
- D-4-Phosphopantothenate + ATP + L-cysteine → N-((R)-4-Phosphopantothenoyl)-L-cysteine + AMP + H+ + Diphosphate in the cytosol. Phosphopantothenate-Cysteine Ligase (EC 6.3.2.-, 6.3.2.5), encoded by Bacteroides_intestinalis_KLE1704__.RAST.CDS.1115. Rhea 25159; KEGG R04230; MetaNetX MNXR103120.
- N-((R)-4-Phosphopantothenoyl)-L-cysteine + H+ → CO2 + Pantetheine 4-phosphate in the cytosol. Phosphopantothenoylcysteine Decarboxylase (EC 4.1.1.36), encoded by Bacteroides_intestinalis_KLE1704__.RAST.CDS.1115 and Bacteroides_intestinalis_KLE1704__.RAST.CDS.1115. Rhea 16796; KEGG R03269; MetaNetX MNXR103098.
- ATP + H+ + Pantetheine 4-phosphate → Dephospho-CoA + Diphosphate in the cytosol. Phosphopantetheine Adenylyltransferase (Ec 2.7.7.3), encoded by Bacteroides_intestinalis_KLE1704__.RAST.CDS.1881. MetaNetX MNXR4514.
- ATP + Dephospho-CoA → ADP + CoA + H+ in the cytosol. Dephospho Coenzyme A Kinase (EC 2.7.1.24), encoded by Bacteroides_intestinalis_KLE1704__.RAST.CDS.5397. Rhea 18248; KEGG R00130; MetaNetX MNXR97762.
- D-4-Phosphopantothenate + CTP + L-cysteine → N-((R)-4-Phosphopantothenoyl)-L-cysteine + CMP + H+ + Diphosphate in the cytosol. (R)-4-Phosphopantothenate:L-Cysteine Ligase Ec:6.3.2.5, encoded by Bacteroides_intestinalis_KLE1704__.RAST.CDS.1115. MetaNetX MNXR4400.

Genes: Bacteroides_intestinalis_KLE1704__.RAST.CDS.5397, Bacteroides_intestinalis_KLE1704__.RAST.CDS.5125, Bacteroides_intestinalis_KLE1704__.RAST.CDS.1572, Bacteroides_intestinalis_KLE1704__.RAST.CDS.3325, Bacteroides_intestinalis_KLE1704__.RAST.CDS.2742, Bacteroides_intestinalis_KLE1704__.RAST.CDS.4056, Bacteroides_intestinalis_KLE1704__.RAST.CDS.4033, Bacteroides_intestinalis_KLE1704__.RAST.CDS.1115, Bacteroides_intestinalis_KLE1704__.RAST.CDS.1881